Vitamin B12 metabolism in Cutibacterium acnes HL059PA2
Subsystem of AGORA2 Cutibacterium acnes HL059PA2, a genome-scale metabolic model of Cutibacterium acnes HL059PA2, version 2.01. It holds 28 reactions and 29 genes.

1. Cobinamide adenyltransferase, EC 2.5.1.17
   ATP + Cobinamide + H+ <=> Adenosyl cobinamide + triphosphate(5-)  (cytosol)
   Genes: HMPREF9590_RS08985

2. Adenosyl cobinamide kinase, EC 2.7.1.156
   Adenosyl cobinamide + ATP => Adenosyl cobinamide phosphate + ADP + H+  (cytosol)
   Genes: HMPREF9590_RS06790 or WP_002519768.1 or HMPREF9590_RS06800

3. Adenosyl cobinamide phosphate guanyltransferase, EC 2.7.1.156
   Adenosyl cobinamide phosphate + GTP + H+ => Adenosine-GDP-cobinamide + Diphosphate  (cytosol)
   Genes: 765092.3.448_35.peg

4. Adenosylcobalamin 5-phosphate synthase, EC 3.1.3.73
   Adenosine-GDP-cobinamide + N1-(alpha-D-ribosyl)-5,6-dimethylbenzimidazole => Adenosylcobalamin + GMP + H+  (cytosol)
   Genes: 765092.3.447_37.peg

5. Adenosyl cobinamide kinase (GTP), EC 2.7.1.156
   Adenosyl cobinamide + GTP => Adenosyl cobinamide phosphate + GDP + H+  (cytosol)
   Genes: HMPREF9590_RS06800 or WP_002519768.1 or HMPREF9590_RS06790

6. precorrin-3B C17-methyltransferase, EC 2.1.1.131
   S-Adenosyl-L-methionine + cobalt-precorrin 3 => S-Adenosyl-L-homocysteine + cobalt-precorrin 4  (cytosol)
   Genes: 765092.3.467_9.peg

7. S adenosyl L methionine precorrin 1 C methyltransferase
   S-Adenosyl-L-methionine + Precorrin 1 <=> S-Adenosyl-L-homocysteine + dihydrosirohydrochlorin  (cytosol)
   Genes: HMPREF9590_RS08475 or HMPREF9590_RS08920 or HMPREF9590_RS08995

8. S adenosyl L methionine uroporphyrinogen III C methyltransferase
   S-Adenosyl-L-methionine + Uroporphyrinogen III <=> S-Adenosyl-L-homocysteine + H+ + Precorrin 1  (cytosol)
   Genes: HMPREF9590_RS08475 or HMPREF9590_RS08920 or HMPREF9590_RS08995

9. precorrin-2 C20-methyltransferase, EC 2.1.1.130
   S-Adenosyl-L-methionine + dihydrosirohydrochlorin => S-Adenosyl-L-homocysteine + H+ + Precorrin 3 A  (cytosol)
   Genes: 765092.3.469.peg

10. sirohydrochlorin dehydrogenase (NAD), EC 1.3.1.76, 2.1.1.107
   dihydrosirohydrochlorin + NAD+ => H+ + NADH + sirohydrochlorin  (cytosol)
   Genes: 765092.3.450_2.peg or 765092.3.466_1_2.peg or 765092.3.466_1_2.peg or 765092.3.561_2.peg

11. sirohydrochlorin ferrochelatase, EC 2.1.1.107, 1.3.1.76, 4.99.1.4
   Fe2+ + sirohydrochlorin => 3 H+ + Siroheme  (cytosol)

12. precorrin-6A reductase, EC 1.3.1.54
   cobalt-precorrin 6 + H+ + NADPH => cobalt-dihydro-precorrin 6 + NADP+  (cytosol)
   Genes: 765092.3.449_15.peg

13. precorrin-6Y C5,15-methyltransferase (decarboxylating), EC 2.1.1.132
   2 S-Adenosyl-L-methionine + cobalt-dihydro-precorrin 6 => 2 S-Adenosyl-L-homocysteine + CO2 + cobalt-precorrin 8 + H+  (cytosol)
   Genes: 765092.3.453_21.peg

14. precorrin-8X methylmutase, EC 5.4.1.2
   cobalt-precorrin 8 <=> Cobyrinate  (cytosol)
   Genes: 765092.3.459_24.peg

15. Cob(II)yrinate a,c-diamide synthase (glutamine-hydrolysing), EC 6.3.1.-
   2 ATP + Cobyrinate + 2 L-glutamine + H2O => 2 ADP + Cob(II)yrinate a,c diamide + 2 L-glutamate + H+ + Diphosphate  (cytosol)
   Genes: 765092.3.451_27.peg

16. cob(II)yrinic acid a,c-diamide reductase, EC 1.16.8.1
   2 Cob(II)yrinate a,c diamide + NADH => 2 Cob(I)yrinate a,c diamide + H+ + NAD+  (cytosol)
   Genes: HMPREF9590_RS03675

17. cob(I)yrinic acid a,c-diamide adenosyltransferase, EC 2.5.1.17
   ATP + Cob(I)yrinate a,c diamide + H+ => Adenosyl cobyrinate diamide + triphosphate(5-)  (cytosol)
   Genes: 765092.3.1902_31.peg or 765092.3.452_31.peg

18. adenosylcobyric acid synthase (glutamine-hydrolysing), EC 6.3.5.10
   Adenosyl cobyrinate diamide + 4 ATP + 4 L-glutamine + 4 H2O => adenosyl-cobyric acid + 4 ADP + 4 L-glutamate + 4 H+ + 4 phosphate  (cytosol)
   Genes: 765092.3.470.peg

19. adenosylcobinamide-phosphate synthase, EC 6.3.1.10
   adenosyl-cobyric acid + D-1-Aminopropan-2-ol O-phosphate + ATP => Adenosyl cobinamide phosphate + ADP + H+ + phosphate  (cytosol)
   Genes: 765092.3.471_33.peg

20. Oxygen Independent coproporphyrinogen-III oxidase, EC 1.3.99.22
   2 S-Adenosyl-L-methionine + Coproporphyrinogen III => 2 CO2 + 2 5-Deoxyadenosine + 2 L-methionine + Protoporphyrinogen IX  (cytosol)

21. precorrin-3B C17-methyltransferase, EC 2.1.1.131
   S-Adenosyl-L-methionine + Precorrin 3B => S-Adenosyl-L-homocysteine + 3 H+ + Precorrin 4  (cytosol)
   Genes: 765092.3.467_9.peg

22. precorrin-4 C11-methyltransferase, EC 2.1.1.133
   S-Adenosyl-L-methionine + Precorrin 4 => S-Adenosyl-L-homocysteine + H+ + Precorrin 5  (cytosol)
   Genes: 765092.3.468.peg

23. Precorrin 5 <=> Precorrin 6X, EC 2.1.1.152
   S-Adenosyl-L-methionine + H2O + Precorrin 5 => Acetate + S-Adenosyl-L-homocysteine + H+ + Precorrin 6A  (cytosol)
   Genes: 765092.3.2098.peg

24. precorrin-6A reductase, EC 1.3.1.54
   H+ + NADPH + Precorrin 6A => NADP+ + Precorrin 6B  (cytosol)
   Genes: 765092.3.449_15.peg

25. precorrin-8X methylmutase, EC 5.4.1.2
   H+ + Precorrin 8 => Hydrogenobyrinate  (cytosol)
   Genes: 765092.3.459_24.peg

26. Hydrogenobyrinate  <=> Hydrogenobyrinate a,c diamide, EC 6.3.5.9, 6.3.5.11
   2 ATP + 2 L-glutamine + H2O + Hydrogenobyrinate => 2 ADP + 2 L-glutamate + H+ + Hydrogenobyrinate a,c diamide + Diphosphate  (cytosol)
   Genes: 765092.3.451_27.peg

27. cobaltochelatase, EC 6.6.1.2
   ATP + Co2+ + H2O + Hydrogenobyrinate a,c diamide => ADP + Cob(II)yrinate a,c diamide + 3 H+ + phosphate  (cytosol)
   Genes: 765092.3.1450_48_47.peg or 765092.3.1450_48_47.peg or 765092.3.1451_48_47.peg or 765092.3.1451_48_47.peg or 765092.3.779_48_47.peg or 765092.3.779_48_47.peg or 765092.3.780_48.peg

28. alpha-ribazole 5-phosphate phosphatase, EC 3.1.3.-
   N1-(5-Phospho-alpha-D-ribosyl)-5,6-dimethylbenzimidazole + H2O => phosphate + N1-(alpha-D-ribosyl)-5,6-dimethylbenzimidazole  (cytosol)